One subsystem of S1SBMLmodel (MolecularBioinformatics/NAD-GSMM), a genome-scale metabolic model of Homo sapiens: 7 reactions and 5 genes.

- NADPH + Folate => NADP + Dihydrofolate in the unknownCompartment1. FOLR2 Folate + NADPH + H+ --> Dihydrofolate + NADP+ (EC 1.5.1.3), encoded by DHFR. Closed in the default model.
- H + NADPH + Dihydrofolate => NADP + Tetrahydrofolate in the unknownCompartment1. DHFR Dihydrofolate + NADPH + H+ --> Tetrahydrofolate + NADP+ (EC 1.5.1.3), encoded by DHFR. Closed in the default model.
- ATP + Formate + Tetrahydrofolate => 10-Formyltetrahydrofolate + ADP + Orthophosphate in the unknownCompartment1. FTHFL Tetrahydrofolate + Formate + ATP --> ADP + Orthophosphate + 10-Formyltetrahydrofolate (EC 6.3.4.3), encoded by MTHFD1.
- H2O + 5,10-Methenyltetrahydrofolate <=> 10-Formyltetrahydrofolate + H in the unknownCompartment1. MTHFC 5,10-Methenyltetrahydrofolate + H2O --> 10-Formyltetrahydrofolate + H+ (EC 3.5.4.9), encoded by MTHFD1 or MTHFD2L.
- 10-Formyltetrahydrofolate + H2O + NADP => CO2 + H + NADPH + Tetrahydrofolate in the unknownCompartment1. FTHFDH 10-Formyltetrahydrofolate + NADP+ + H2O --> Tetrahydrofolate + CO2 + NADPH + H+ (EC 1.5.1.6), encoded by ALDH1L1.
- 5,10-Methylenetetrahydrofolate + NADP <=> 5,10-Methenyltetrahydrofolate + NADPH in the unknownCompartment1. MTHFD 5,10-Methylenetetrahydrofolate + NADP+ --> 5,10-Methenyltetrahydrofolate + NADPH (EC 1.5.1.5), encoded by MTHFD1.
- 5-Formiminotetrahydrofolate + 2 H <=> 5,10-Methenyltetrahydrofolate + Ammonia in the unknownCompartment1. FTCD 5-Formiminotetrahydrofolate + H+ --> 5,10-Methenyltetrahydrofolate + Ammonia (EC 4.3.1.4), encoded by FTCD.

Subsystem: Folate cytosolic